A KEGG organism pathway
Organism: Mycoplasma nasistruthionis (Prokaryotes > Bacteria > Mycoplasmatota > Mycoplasma)
The steps and any description are KEGG's general ones. This genome's genes are matched to them by orthology.

[Reactions]
  3-Phospho-D-glycerate <=> 3-Phospho-D-glyceroyl phosphate. ATP + 3-Phospho-D-glycerate <=> ADP + 3-Phospho-D-glyceroyl phosphate (R01512, EC 2.7.2.3). Catalysed by phosphoglycerate kinase: FG904_00310.
  D-Glyceraldehyde 3-phosphate <=> Glycerone phosphate (R01015, EC 5.3.1.1). Catalysed by triosephosphate isomerase (TIM): FG904_00670.
  D-Ribose 5-phosphate <=> D-Ribulose 5-phosphate (R01056, EC 5.3.1.6). Catalysed by ribose 5-phosphate isomerase B: FG904_01270.
  Glycine <=> L-Serine. 5,10-Methylenetetrahydrofolate + Glycine + H2O <=> Tetrahydrofolate + L-Serine (R00945, EC 2.1.2.1). Catalysed by glycine hydroxymethyltransferase: FG904_00925.
  2-Phospho-D-glycerate <=> Phosphoenolpyruvate. 2-Phospho-D-glycerate <=> Phosphoenolpyruvate + H2O (R00658, EC 4.2.1.11). Catalysed by enolase 1/2/3: FG904_02450.
  D-Fructose 6-phosphate <=> alpha-D-Glucose 6-phosphate. alpha-D-Glucose 6-phosphate <=> D-Fructose 6-phosphate (R13199, EC 5.3.1.9). Catalysed by glucose-6-phosphate isomerase: FG904_00980, FG904_01310.
  alpha-D-Glucose 6-phosphate <=> beta-D-Glucose 6-phosphate (R02739, EC 5.3.1.9). Catalysed by glucose-6-phosphate isomerase: FG904_00980, FG904_01310.
  Acetate <=> Acetyl phosphate. ATP + Acetate <=> ADP + Acetyl phosphate (R00315, EC 2.7.2.1). Catalysed by acetate kinase: FG904_02380.
  10-Formyltetrahydrofolate <=> 5,10-Methenyltetrahydrofolate. 5,10-Methenyltetrahydrofolate + H2O <=> 10-Formyltetrahydrofolate + H+ (R01655, EC 3.5.4.9). Catalysed by methylenetetrahydrofolate dehydrogenase (NADP+) / methenyltetrahydrofolate cyclohydrolase: FG904_00425.
  5,10-Methenyltetrahydrofolate <=> 5,10-Methylenetetrahydrofolate. 5,10-Methylenetetrahydrofolate + NADP+ <=> 5,10-Methenyltetrahydrofolate + NADPH (R01220, EC 1.5.1.5). Catalysed by methylenetetrahydrofolate dehydrogenase (NADP+) / methenyltetrahydrofolate cyclohydrolase: FG904_00425.
  Pyruvate <=> Phosphoenolpyruvate. ATP + Pyruvate <=> ADP + Phosphoenolpyruvate (R00200, EC 2.7.1.40). Catalysed by pyruvate kinase: pyk (FG904_02365).
  D-Fructose 6-phosphate <=> D-Erythrose 4-phosphate. D-Fructose 6-phosphate + Orthophosphate <=> Acetyl phosphate + D-Erythrose 4-phosphate + H2O (R00761, EC 4.1.2.22). Catalysed by xylulose-5-phosphate/fructose-6-phosphate phosphoketolase: FG904_02860.
  D-Ribose 5-phosphate <=> 5-Phospho-alpha-D-ribose 1-diphosphate. ATP + D-Ribose 5-phosphate <=> AMP + 5-Phospho-alpha-D-ribose 1-diphosphate (R01049, EC 2.7.6.1). Catalysed by ribose-phosphate pyrophosphokinase: FG904_02445.
  L-Serine <=> 5,10-Methylenetetrahydromethanopterin. L-Serine + 5,6,7,8-Tetrahydromethanopterin <=> 5,10-Methylenetetrahydromethanopterin + Glycine + H2O (R09099, EC 2.1.2.1). Catalysed by glycine hydroxymethyltransferase: FG904_00925.
  2-Phospho-D-glycerate <=> 3-Phospho-D-glycerate (R01518, EC 5.4.2.12). Catalysed by 2,3-bisphosphoglycerate-independent phosphoglycerate mutase: FG904_01970.
  alpha-D-Glucose 6-phosphate <=> beta-D-Fructose 6-phosphate (R02740, EC 5.3.1.9). Catalysed by glucose-6-phosphate isomerase: FG904_00980, FG904_01310.
  3'-Phosphoadenylyl sulfate <=> Adenylyl sulfate. 3'-Phosphoadenylyl sulfate + H2O <=> Adenylyl sulfate + Orthophosphate (R00508, EC 3.1.3.7). Catalysed by bifunctional oligoribonuclease and PAP phosphatase NrnA: FG904_02075, FG904_02080.
  (R)-Lactate <=> Pyruvate. (R)-Lactate + NAD+ <=> Pyruvate + NADH + H+ (R00704, EC 1.1.1.28). Catalysed by D-lactate dehydrogenase: FG904_01960.
  D-Allose 6-phosphate <=> D-Allulose 6-phosphate (R09030, EC 5.3.1.6). Catalysed by ribose 5-phosphate isomerase B: FG904_01270.
  D-Allulose 6-phosphate <=> D-Fructose 6-phosphate (R09031, EC 5.1.3.-). Catalysed by D-allulose-6-phosphate 3-epimerase: FG904_01930.

Name of this pathway: Microbial metabolism in diverse environments - Mycoplasma nasistruthionis
KEGG pathway mnh01120
Class: Pathway map
